A KEGG organism pathway
Organism: Ketobacter alkanivorans (Prokaryotes > Bacteria > other Gammaproteobacteria > Ketobacter)
Genes are placed on KEGG's reference pathway by orthology. The organism may not use every step.

## Reaction sequence 1
Step 1: Pyruvate => (S)-2-Acetolactate. (S)-2-Acetolactate + CO2 <=> 2 Pyruvate (R00226, EC 2.2.1.6). Catalysed by acetolactate synthase I/II/III large subunit: Kalk_02585, Kalk_05620, ilvB (Kalk_05675); acetolactate synthase I/III small subunit: Kalk_05670.
Step 2: (S)-2-Acetolactate <=> 3-Hydroxy-3-methyl-2-oxobutanoic acid (R05071, EC 1.1.1.86). Catalysed by ketol-acid reductoisomerase: Kalk_05665.
Step 3: 3-Hydroxy-3-methyl-2-oxobutanoic acid => (R)-2,3-Dihydroxy-3-methylbutanoate. (R)-2,3-Dihydroxy-3-methylbutanoate + NADP+ <=> 3-Hydroxy-3-methyl-2-oxobutanoic acid + NADPH + H+ (R04440, EC 1.1.1.86). Catalysed by ketol-acid reductoisomerase: Kalk_05665.
Alternative to steps 2-3: (S)-2-Acetolactate => (R)-2,3-Dihydroxy-3-methylbutanoate. (R)-2,3-Dihydroxy-3-methylbutanoate + NADP+ <=> (S)-2-Acetolactate + NADPH + H+ (R04439, EC 1.1.1.86). Catalysed by ketol-acid reductoisomerase: Kalk_05665.
Step 4: (R)-2,3-Dihydroxy-3-methylbutanoate => 3-Methyl-2-oxobutanoic acid. (R)-2,3-Dihydroxy-3-methylbutanoate <=> 3-Methyl-2-oxobutanoic acid + H2O (R04441, EC 4.2.1.9). Catalysed by dihydroxy-acid dehydratase: Kalk_17795.
Step 5: 3-Methyl-2-oxobutanoic acid <=> L-Valine. L-Valine + 2-Oxoglutarate <=> 3-Methyl-2-oxobutanoic acid + L-Glutamate (R01214, EC 2.6.1.42). Catalysed by branched-chain amino acid aminotransferase: Kalk_13870.
Step 6: New starting compound: 2-Oxobutanoate => (S)-2-Aceto-2-hydroxybutanoate. Pyruvate + 2-Oxobutanoate <=> (S)-2-Aceto-2-hydroxybutanoate + CO2 (R08648, EC 2.2.1.6). Catalysed by acetolactate synthase I/II/III large subunit: Kalk_02585, Kalk_05620, ilvB; acetolactate synthase I/III small subunit: Kalk_05670.
Step 7: (S)-2-Aceto-2-hydroxybutanoate <=> (R)-3-Hydroxy-3-methyl-2-oxopentanoate (R05069, EC 1.1.1.86). Catalysed by ketol-acid reductoisomerase: Kalk_05665.
Step 8: (R)-3-Hydroxy-3-methyl-2-oxopentanoate => (R)-2,3-Dihydroxy-3-methylpentanoate. (R)-2,3-Dihydroxy-3-methylpentanoate + NADP+ <=> (R)-3-Hydroxy-3-methyl-2-oxopentanoate + NADPH + H+ (R05068, EC 1.1.1.86). Catalysed by ketol-acid reductoisomerase: Kalk_05665.
Step 9: (R)-2,3-Dihydroxy-3-methylpentanoate => (S)-3-Methyl-2-oxopentanoic acid. (R)-2,3-Dihydroxy-3-methylpentanoate <=> (S)-3-Methyl-2-oxopentanoic acid + H2O (R05070, EC 4.2.1.9). Catalysed by dihydroxy-acid dehydratase: Kalk_17795.
Step 10: (S)-3-Methyl-2-oxopentanoic acid <=> L-Isoleucine. L-Isoleucine + 2-Oxoglutarate <=> (S)-3-Methyl-2-oxopentanoic acid + L-Glutamate (R02199, EC 2.6.1.42). Catalysed by branched-chain amino acid aminotransferase: Kalk_13870.

## Reaction sequence 2
Step 1: Oxaloacetate + Acetyl-CoA => Citrate. Citrate + CoA <=> Acetyl-CoA + H2O + Oxaloacetate (R00351, EC 2.3.3.1). Catalysed by citrate synthase: gltA (Kalk_01975), Kalk_05610, Kalk_05615.
Step 2: Citrate => Isocitrate. Citrate <=> cis-Aconitate + H2O (R01325, EC 4.2.1.3). Catalysed by aconitate hydratase 2 / 2-methylisocitrate dehydratase: acnB (Kalk_01525). Then: Isocitrate <=> cis-Aconitate + H2O (R01900, EC 4.2.1.3). Catalysed by aconitate hydratase 2 / 2-methylisocitrate dehydratase: acnB. Alternatively: Citrate <=> Isocitrate (R01324, EC 4.2.1.3). Catalysed by aconitate hydratase 2 / 2-methylisocitrate dehydratase: acnB.
Step 3: Isocitrate => 2-Oxoglutarate. Isocitrate + NADP+ <=> Oxalosuccinate + NADPH + H+ (R01899, EC 1.1.1.42). Catalysed by isocitrate dehydrogenase: Kalk_10950, Kalk_11020, Kalk_21070. Then: Oxalosuccinate <=> 2-Oxoglutarate + CO2 (R00268, EC 1.1.1.42). Catalysed by isocitrate dehydrogenase: Kalk_10950, Kalk_11020, Kalk_21070. Alternatively: Isocitrate + NADP+ <=> 2-Oxoglutarate + CO2 + NADPH + H+ (R00267, EC 1.1.1.42). Catalysed by isocitrate dehydrogenase: Kalk_10950, Kalk_11020, Kalk_21070.

## Reaction sequence 3
Step 1: L-Glutamate => N-Acetyl-L-glutamate. Acetyl-CoA + L-Glutamate <=> CoA + N-Acetyl-L-glutamate (R00259, EC 2.3.1.1). Catalysed by glutamate N-acetyltransferase / amino-acid N-acetyltransferase: Kalk_17470; amino-acid N-acetyltransferase: Kalk_13800.
Step 2: N-Acetyl-L-glutamate => N-Acetyl-L-glutamate 5-phosphate. ATP + N-Acetyl-L-glutamate <=> ADP + N-Acetyl-L-glutamate 5-phosphate (R02649, EC 2.7.2.8). Catalysed by acetylglutamate kinase: argB (Kalk_10250).
Step 3: N-Acetyl-L-glutamate 5-phosphate => N-Acetyl-L-glutamate 5-semialdehyde. N-Acetyl-L-glutamate 5-semialdehyde + Orthophosphate + NADP+ <=> N-Acetyl-L-glutamate 5-phosphate + NADPH + H+ (R03443, EC 1.2.1.38). Catalysed by N-acetyl-gamma-glutamyl-phosphate reductase: Kalk_06565.
Step 4: N-Acetyl-L-glutamate 5-semialdehyde => N-Acetylornithine. N-Acetylornithine + 2-Oxoglutarate <=> N-Acetyl-L-glutamate 5-semialdehyde + L-Glutamate (R02283, EC 2.6.1.11). Catalysed by acetylornithine/N-succinyldiaminopimelate aminotransferase: Kalk_19460.
Step 5: N-Acetylornithine => L-Ornithine. N-Acetylornithine + L-Glutamate <=> L-Ornithine + N-Acetyl-L-glutamate (R02282, EC 2.3.1.35). Catalysed by glutamate N-acetyltransferase / amino-acid N-acetyltransferase: Kalk_17470.

## Reaction sequence 4
Step 1: 3-Methyl-2-oxobutanoic acid + Acetyl-CoA => alpha-Isopropylmalate. alpha-Isopropylmalate + CoA <=> Acetyl-CoA + 3-Methyl-2-oxobutanoic acid + H2O (R01213, EC 2.3.3.13). Catalysed by 2-isopropylmalate synthase: leuA (Kalk_15125), Kalk_17675.
Step 2: alpha-Isopropylmalate => (2R,3S)-3-Isopropylmalate. alpha-Isopropylmalate <=> 2-Isopropylmaleate + H2O (R03968, EC 4.2.1.33). Catalysed by 3-isopropylmalate/(R)-2-methylmalate dehydratase large subunit: leuC (Kalk_01650); 3-isopropylmalate/(R)-2-methylmalate dehydratase small subunit: leuD (Kalk_01645). Then: (2R,3S)-3-Isopropylmalate <=> 2-Isopropylmaleate + H2O (R04001, EC 4.2.1.33). Catalysed by 3-isopropylmalate/(R)-2-methylmalate dehydratase large subunit: leuC; 3-isopropylmalate/(R)-2-methylmalate dehydratase small subunit: leuD.
Step 3: (2R,3S)-3-Isopropylmalate => 4-Methyl-2-oxopentanoate. (2R,3S)-3-Isopropylmalate + NAD+ <=> (2S)-2-Isopropyl-3-oxosuccinate + NADH + H+ (R04426, EC 1.1.1.85). Catalysed by 3-isopropylmalate dehydrogenase: leuB (Kalk_01640). Then: 4-Methyl-2-oxopentanoate + CO2 <=> (2S)-2-Isopropyl-3-oxosuccinate (R01652). Non-enzymatic.

## Reaction sequence 5
Step 1: Pyruvate + Thiamin diphosphate => 2-(alpha-Hydroxyethyl)thiamine diphosphate. Pyruvate + Thiamin diphosphate <=> 2-(alpha-Hydroxyethyl)thiamine diphosphate + CO2 (R00014, EC 1.2.4.1, 2.2.1.6). Catalysed by pyruvate dehydrogenase E1 component: aceE (Kalk_17545); acetolactate synthase I/II/III large subunit: Kalk_02585, Kalk_05620, ilvB; acetolactate synthase I/III small subunit: Kalk_05670.
Step 2: 2-(alpha-Hydroxyethyl)thiamine diphosphate + Enzyme N6-(lipoyl)lysine <=> [Dihydrolipoyllysine-residue acetyltransferase] S-acetyldihydrolipoyllysine + Thiamin diphosphate (R03270, EC 1.2.4.1). Catalysed by pyruvate dehydrogenase E1 component: aceE.
Step 3: [Dihydrolipoyllysine-residue acetyltransferase] S-acetyldihydrolipoyllysine => Acetyl-CoA + Enzyme N6-(dihydrolipoyl)lysine. Acetyl-CoA + Enzyme N6-(dihydrolipoyl)lysine <=> CoA + [Dihydrolipoyllysine-residue acetyltransferase] S-acetyldihydrolipoyllysine (R02569, EC 2.3.1.12). Catalysed by pyruvate dehydrogenase E2 component (dihydrolipoyllysine-residue acetyltransferase): aceF (Kalk_17550).
Alternative to steps 1-3: Pyruvate => Acetyl-CoA. Pyruvate + CoA + NAD+ <=> Acetyl-CoA + CO2 + NADH + H+ (R00209, EC 1.2.1.104). Catalysed by pyruvate dehydrogenase E1 component: aceE; dihydrolipoyl dehydrogenase: lpdA (Kalk_01940); pyruvate dehydrogenase E2 component (dihydrolipoyllysine-residue acetyltransferase): aceF. Alternatively: 2 Reduced ferredoxin + Acetyl-CoA + CO2 + 2 H+ <=> 2 Oxidized ferredoxin + Pyruvate + CoA (R01196, EC 1.2.7.1, 1.2.7.11). Catalysed by 2-oxoglutarate/2-oxoacid ferredoxin oxidoreductase subunit alpha: Kalk_07105; 2-oxoglutarate/2-oxoacid ferredoxin oxidoreductase subunit beta: Kalk_07100; pyruvate-ferredoxin/flavodoxin oxidoreductase: nifJ (Kalk_07045). Alternatively: Pyruvate + CoA + Oxidized flavodoxin <=> Acetyl-CoA + CO2 + Reduced flavodoxin (R10866, EC 1.2.8.1). Catalysed by pyruvate-ferredoxin/flavodoxin oxidoreductase: nifJ.
Step 4: Enzyme N6-(dihydrolipoyl)lysine => Enzyme N6-(lipoyl)lysine. Enzyme N6-(dihydrolipoyl)lysine + NAD+ <=> Enzyme N6-(lipoyl)lysine + NADH + H+ (R07618, EC 1.8.1.4). Catalysed by dihydrolipoyl dehydrogenase: lpdA.

## Reaction sequence 6 (genes listed for only part of it)
Step 1: L-Aspartate => 4-Phospho-L-aspartate. ATP + L-Aspartate <=> ADP + 4-Phospho-L-aspartate (R00480, EC 2.7.2.4). Catalysed by aspartate kinase: Kalk_04265, Kalk_09070.
Step 2: 4-Phospho-L-aspartate => L-Aspartate 4-semialdehyde. L-Aspartate 4-semialdehyde + Orthophosphate + NADP+ <=> 4-Phospho-L-aspartate + NADPH + H+ (R02291, EC 1.2.1.11). Catalysed by aspartate-semialdehyde dehydrogenase: Kalk_01635.
Step 3: L-Aspartate 4-semialdehyde => L-2,4-Diaminobutanoate. L-Glutamate + L-Aspartate 4-semialdehyde <=> 2-Oxoglutarate + L-2,4-Diaminobutanoate (R06977, EC 2.6.1.76). Catalysed by diaminobutyrate-2-oxoglutarate transaminase: ectB (Kalk_02095), Kalk_09080.
Step 4: L-2,4-Diaminobutanoate => N(gamma)-Acetyldiaminobutyrate. Reaction R06978. No gene is listed for this step.
Step 5: N(gamma)-Acetyldiaminobutyrate => Ectoine. N(gamma)-Acetyldiaminobutyrate <=> H2O + Ectoine (R06979, EC 4.2.1.108). Catalysed by L-ectoine synthase: Kalk_09075, Kalk_19360.

## Reaction sequence 7 (genes listed for only part of it)
Step 1: Pyruvate => (R)-2-Methylmalate. Reaction R07399. No gene is listed for this step.
Step 2: (R)-2-Methylmalate => 2-Methylmaleate. (R)-2-Methylmalate <=> 2-Methylmaleate + H2O (R03896, EC 4.2.1.35). Catalysed by 3-isopropylmalate/(R)-2-methylmalate dehydratase large subunit: leuC; 3-isopropylmalate/(R)-2-methylmalate dehydratase small subunit: leuD.
Step 3: 2-Methylmaleate => D-erythro-3-Methylmalate. 2-Methylmaleate + H2O <=> D-erythro-3-Methylmalate (R03898, EC 4.2.1.35). Catalysed by 3-isopropylmalate/(R)-2-methylmalate dehydratase large subunit: leuC; 3-isopropylmalate/(R)-2-methylmalate dehydratase small subunit: leuD.
Step 4: D-erythro-3-Methylmalate => 2-Oxobutanoate. 2-Oxobutanoate + CO2 + NADH + H+ <=> D-erythro-3-Methylmalate + NAD+ (R00994, EC 1.1.1.85). Catalysed by 3-isopropylmalate dehydrogenase: leuB.

## Further reactions
2-Oxoglutarate <=> L-Glutamate. L-Alanine + 2-Oxoglutarate <=> Pyruvate + L-Glutamate (R00258, EC 2.6.1.2). Catalysed by alanine-synthesizing transaminase: Kalk_02655.
2-Oxoglutarate => Succinyl-CoA. 2 Reduced ferredoxin + Succinyl-CoA + CO2 + 2 H+ <=> 2 Oxidized ferredoxin + 2-Oxoglutarate + CoA (R01197, EC 1.2.7.11, 1.2.7.3). Catalysed by 2-oxoglutarate/2-oxoacid ferredoxin oxidoreductase subunit alpha: Kalk_07105; 2-oxoglutarate/2-oxoacid ferredoxin oxidoreductase subunit beta: Kalk_07100.
2-Oxoglutarate => Succinyl-CoA. 2-Oxoglutarate + CoA + NAD+ <=> Succinyl-CoA + CO2 + NADH + H+ (R08549, EC 1.2.1.105). Catalysed by 2-oxoglutarate dehydrogenase E1 component: Kalk_01950; dihydrolipoyl dehydrogenase: lpdA; 2-oxoglutarate dehydrogenase E2 component (dihydrolipoamide succinyltransferase): Kalk_01945.
2-Oxoadipate => Glutaryl-CoA. 2-Oxoadipate + CoA + NAD+ <=> Glutaryl-CoA + CO2 + NADH + H+ (R01933, EC 1.2.1.-). Catalysed by dihydrolipoyl dehydrogenase: lpdA; 2-oxoglutarate dehydrogenase E2 component (dihydrolipoamide succinyltransferase): Kalk_01945.
3-Methyl-2-oxobutanoic acid => 2-Methylpropanoyl-CoA. 3-Methyl-2-oxobutanoic acid + CoA + NAD+ <=> 2-Methylpropanoyl-CoA + CO2 + NADH + H+ (R01210, EC 1.2.1.25). Catalysed by 2-oxoisovalerate dehydrogenase E1 component subunit alpha: pdhA (Kalk_04720); 2-oxoisovalerate dehydrogenase E1 component subunit beta: Kalk_04725; dihydrolipoyl dehydrogenase: lpdA; 2-oxoisovalerate dehydrogenase E2 component (dihydrolipoyl transacylase): Kalk_04730.
2-Oxobutanoate <=> (S)-2-Aminobutanoate. (S)-2-Aminobutanoate + 2-Oxoglutarate <=> 2-Oxobutanoate + L-Glutamate (R10991, EC 2.6.1.42). Catalysed by branched-chain amino acid aminotransferase: Kalk_13870.
(S)-3-Methyl-2-oxopentanoic acid => (S)-2-Methylbutanoyl-CoA. (S)-3-Methyl-2-oxopentanoic acid + CoA + NAD+ <=> (S)-2-Methylbutanoyl-CoA + CO2 + NADH + H+ (R03171, EC 1.2.1.25). Catalysed by 2-oxoisovalerate dehydrogenase E1 component subunit alpha: pdhA; 2-oxoisovalerate dehydrogenase E1 component subunit beta: Kalk_04725; dihydrolipoyl dehydrogenase: lpdA; 2-oxoisovalerate dehydrogenase E2 component (dihydrolipoyl transacylase): Kalk_04730.
alpha-Isopropylmalate => (2R,3S)-3-Isopropylmalate. (2R,3S)-3-Isopropylmalate <=> alpha-Isopropylmalate (R10170, EC 4.2.1.33). Catalysed by 3-isopropylmalate/(R)-2-methylmalate dehydratase large subunit: leuC; 3-isopropylmalate/(R)-2-methylmalate dehydratase small subunit: leuD.
(2R,3S)-3-Isopropylmalate => 4-Methyl-2-oxopentanoate. (2R,3S)-3-Isopropylmalate + NAD+ <=> 4-Methyl-2-oxopentanoate + CO2 + NADH + H+ (R10052, EC 1.1.1.85). Catalysed by 3-isopropylmalate dehydrogenase: leuB.
4-Methyl-2-oxopentanoate <=> L-Leucine. L-Leucine + 2-Oxoglutarate <=> 4-Methyl-2-oxopentanoate + L-Glutamate (R01090, EC 2.6.1.42). Catalysed by branched-chain amino acid aminotransferase: Kalk_13870.
4-Methyl-2-oxopentanoate => 3-Methylbutanoyl-CoA. 4-Methyl-2-oxopentanoate + CoA + NAD+ <=> 3-Methylbutanoyl-CoA + CO2 + NADH + H+ (R01651, EC 1.2.1.25). Catalysed by 2-oxoisovalerate dehydrogenase E1 component subunit alpha: pdhA; 2-oxoisovalerate dehydrogenase E1 component subunit beta: Kalk_04725; dihydrolipoyl dehydrogenase: lpdA; 2-oxoisovalerate dehydrogenase E2 component (dihydrolipoyl transacylase): Kalk_04730.
2-(2'-Methylthio)ethylmalic acid <=> 3-(2'-Methylthio)ethylmalic acid (R08620, EC 4.2.1.170). Catalysed by 3-isopropylmalate/(R)-2-methylmalate dehydratase large subunit: leuC.
Links 2-Oxo-5-methylthiopentanoic acid and Homomethionine. 2-Oxo-5-methylthiopentanoic acid + L-Amino acid <=> Homomethionine + 2-Oxo acid (R08622, EC 2.6.1.-). Catalysed by branched-chain amino acid aminotransferase: Kalk_13870.
2-(3'-Methylthio)propylmalic acid <=> 3-(3'-Methylthio)propylmalic acid (R08624, EC 4.2.1.170). Catalysed by 3-isopropylmalate/(R)-2-methylmalate dehydratase large subunit: leuC.
Links 2-Oxo-6-methylthiohexanoic acid and Dihomomethionine. 2-Oxo-6-methylthiohexanoic acid + L-Amino acid <=> Dihomomethionine + 2-Oxo acid (R08626, EC 2.6.1.-). Catalysed by branched-chain amino acid aminotransferase: Kalk_13870.
2-(4'-Methylthio)butylmalic acid <=> 3-(4'-Methylthio)butylmalic acid (R08628, EC 4.2.1.170). Catalysed by 3-isopropylmalate/(R)-2-methylmalate dehydratase large subunit: leuC.
2-(5'-Methylthio)pentylmalic acid <=> 3-(5'-Methylthio)pentylmalic acid (R08634, EC 4.2.1.170). Catalysed by 3-isopropylmalate/(R)-2-methylmalate dehydratase large subunit: leuC.
2-(6'-Methylthio)hexylmalic acid <=> 3-(6'-Methylthio)hexylmalic acid (R08641, EC 4.2.1.170). Catalysed by 3-isopropylmalate/(R)-2-methylmalate dehydratase large subunit: leuC.
2-(7'-Methylthio)heptylmalic acid <=> 3-(7'-Methylthio)heptylmalic acid (R08645, EC 4.2.1.170). Catalysed by 3-isopropylmalate/(R)-2-methylmalate dehydratase large subunit: leuC.

Name of this pathway: 2-Oxocarboxylic acid metabolism - Ketobacter alkanivorans
KEGG pathway kak01210
Class: Pathway map

2-Oxocarboxylic acids, also called 2-oxo acids and alpha-keto acids, are the most elementary set of metabolites that includes pyruvate (2-oxopropanoate), 2-oxobutanoate, oxaloacetate (2-oxosuccinate) and 2-oxoglutarate. This diagram illustrates the architecture of chain extension and modification reaction modules for 2-oxocarboxylic acids. The chain extension module RM001 is a tricarboxylic pathway where acetyl-CoA derived carbon is used to extend the chain length by one. The chain modification modules RM002 (including RM032) and RM033, together with a reductive amination step (RC00006 or RC00036), generate basic and branched-chain amino acids, respectively. The modification module RM030 is used in the biosynthesis of glucosinolates, a class of plant secondary metabolites, for conversion to oxime followed by addition of thio-glucose moiety. Furthermore, the chain extension from 2-oxoadipate to 2-oxosuberate is followed by coenzyme B biosynthesis in methonogenic archaea.

## Modules complete in this genome
Valine/isoleucine biosynthesis, pyruvate => valine / 2-oxobutanoate => isoleucine (M00019)
Ornithine biosynthesis, glutamate => ornithine (M00028)
Citrate cycle, first carbon oxidation, oxaloacetate => 2-oxoglutarate (M00010)
Citrate cycle, second carbon oxidation, 2-oxoglutarate => oxaloacetate (M00011)
Leucine biosynthesis, 2-oxoisovalerate => 2-oxoisocaproate (M00432)
Pyruvate oxidation, pyruvate => acetyl-CoA (M00307)

## Related pathways
Citrate cycle (TCA cycle); Arginine biosynthesis; Alanine, aspartate and glutamate metabolism; Glycine, serine and threonine metabolism; Cysteine and methionine metabolism; Valine, leucine and isoleucine biosynthesis; Lysine biosynthesis; Lysine degradation; Pyruvate metabolism; Propanoate metabolism; Methane metabolism
